Path2Models BMID000000141316: Reactions with no subsystem (part 2 of 6)
Organism: Vibrio vulnificus (strain YJ016)
768 reactions and 616 genes.

- H(+) + NADH(2-) + propanoyl-CoA <-> CoA + NAD(+) + propanal in the intracellular. MNXR62675_i (EC 1.2.1.-), encoded by MetaCyc_GJ9W_1225_MONOMER.
- CoA + 2-oxoglutarate + NAD(+) <-> NADH(2-) + CO(2) + succinyl-CoA in the intracellular. MNXR61625_i, encoded by MetaCyc_GJ9W_1079_MONOMER.
- CoA + O-succinyl-L-homoserinate(1-) <-> L-homoserine zwitterion + succinyl-CoA in the intracellular. MNXR61980_i (EC 2.3.1.46), encoded by MetaCyc_GJ9W_1547_MONOMER.
- H(+) + CoA + N(2)-(3-carboxylatopropionyl)-L-arginine(1-) <-> L-argininium(1+) + succinyl-CoA in the intracellular. MNXR61879_i (EC 2.3.1.109), encoded by MetaCyc_GJ9W_3151_MONOMER.
- H2O + (S)-2,3,4,5-tetrahydrodipicolinate(2-) + succinyl-CoA <-> CoA + L-2-succinylamino-6-oxoheptanedioate(3-) in the intracellular. MNXR64196_i (EC 2.3.1.117), encoded by MetaCyc_GJ9W_2681_MONOMER.
- ADP + phosphate + succinyl-CoA <-> CoA + succinate(2-) + ATP in the intracellular. MNXR64187_i (EC 6.2.1.5), encoded by MetaCyc_GJ9W_1080_MONOMER or MetaCyc_GJ9W_1081_MONOMER.
- H(+) + succinate(2-) + cystathionine <-> L-cysteine zwitterion + O-succinyl-L-homoserinate(1-) in the intracellular. R02508 (EC 2.5.1.48), encoded by VV3008.
- (5-hydroxyindol-3-yl)acetaldehyde + L-cysteine zwitterion <-> 5-hydroxyindole thiazolidine carboxylate + H2O in the intracellular. MNXR21031_i, no gene assigned.
- H(+) + L-cysteine zwitterion + a sulfur acceptor <-> L-alanine zwitterion + S-sulfanyl-[acceptor] in the intracellular. MNXR62633_i (EC 2.8.1.7), encoded by MetaCyc_GJ9W_783_MONOMER.
- H(+) + succinate(2-) + Iminoaspartate <-> L-aspartate(1-) + fumarate(2-) in the intracellular. MNXR55084_i (EC 1.4.3.-, 1.4.3.16), encoded by MetaCyc_GJ9W_2908_MONOMER.
- H(+) + canavaninosuccinate + diphosphate(3-) + AMP <-> O-ureidohomoserine + ATP + L-aspartate(1-) in the intracellular. MNXR20784_i (EC 6.3.4.5), encoded by MetaCyc_GJ9W_3605_MONOMER or MetaCyc_GJ9W_3098_MONOMER.
- carbamoyl phosphate(2-) + L-canaline <-> O-ureidohomoserine + phosphate in the intracellular. MNXR23556_i (EC 2.1.3.-), encoded by MetaCyc_GJ9W_3011_MONOMER.
- succinate(2-) + L-glutamine residue <-> an ubiquinol + fumarate(2-) in the intracellular. MNXR64189_i (EC 1.3.5.1), encoded by MetaCyc_GJ9W_1074_MONOMER.
- H(+) + an ubiquinol + S-adenosyl-L-homocysteine <-> S-adenosyl-L-methionine + a demethylated ubiquinol in the intracellular. MNXR21696_i (EC 2.1.1.64), encoded by MetaCyc_GJ9W_1301_MONOMER.
- 2 H(+) + an epoxyqueuosine34 in tRNA + adenine + L-methionine zwitterion <-> a 7-aminomethyl-7-deazaguanosine34 in tRNA + S-adenosyl-L-methionine in the intracellular. MNXR24120_i (EC 2.4.99.17), encoded by MetaCyc_GJ9W_773_MONOMER.
- 7-ammoniomethyl-7-deazaguanine + a guanine34 in tRNA <-> a 7-aminomethyl-7-deazaguanosine34 in tRNA + guanine in the intracellular. MNXR63854_i (EC 2.4.2.29), encoded by MetaCyc_GJ9W_774_MONOMER.
- H(+) + queuine + a guanine34 in tRNA <-> guanine + queuosine at position 34 of a tRNA in the intracellular. MNXR62085_i (EC 2.4.2.29), encoded by MetaCyc_GJ9W_774_MONOMER.
- an epoxyqueuosine34 in tRNA <-> queuosine at position 34 of a tRNA in the intracellular. MNXR49556_i, encoded by MetaCyc_GJ9W_3174_MONOMER.
- H2O + guanosine <-> aldehydo-D-ribose + guanine in the intracellular. MNXR24172_i (EC 3.2.2.1), no gene assigned.
- beta-D-ribose <-> aldehydo-D-ribose in the intracellular. MNXR24255_i, no gene assigned.
- H2O + uridine <-> uracil + aldehydo-D-ribose in the intracellular. MNXR6175_i (EC 3.2.2.3), no gene assigned.
- H2O + adenosine <-> adenine + aldehydo-D-ribose in the intracellular. MNXR20082_i (EC 3.2.2.7), no gene assigned.
- H(+) + ADP + D-ribose 5-phosphate <-> aldehydo-D-ribose + ATP in the intracellular. MNXR62118_i (EC 2.7.1.15), encoded by MetaCyc_GJ9W_3966_MONOMER.
- H(+) + ribose-1-arsenate + dihydrolipoate <-> lipoate + aldehydo-D-ribose + arsenite(1-) in the intracellular. MNXR22786_i, encoded by MetaCyc_GJ9W_2558_MONOMER or MetaCyc_GJ9W_2568_MONOMER.
- H2O + arsenite(1-) + an oxidized glutaredoxin <-> a reduced glutaredoxin + arsenate(2-) in the intracellular. MNXR24028_i (EC 1.20.4.1), encoded by MetaCyc_GJ9W_2558_MONOMER or MetaCyc_GJ9W_2568_MONOMER.
- 2 glutathione + an oxidized glutaredoxin <-> glutathione disulfide(2-) + a reduced glutaredoxin in the intracellular. MNXR20655_i (EC 1.8.4.-), no gene assigned.
- purine ribonucleoside + arsenate(2-) <-> ribose-1-arsenate + purine nucleobase in the intracellular. MNXR37677_i (EC 2.4.2.1), encoded by MetaCyc_GJ9W_3590_MONOMER or MetaCyc_GJ9W_3747_MONOMER or MetaCyc_GJ9W_2735_MONOMER.
- purine ribonucleoside + phosphate <-> alpha-D-ribose 1-phosphate(2-) + purine nucleobase in the intracellular. MNXR37237_i (EC 2.4.2.1), encoded by MetaCyc_GJ9W_3590_MONOMER or MetaCyc_GJ9W_3747_MONOMER or MetaCyc_GJ9W_2735_MONOMER.
- 5'-deoxy-5'-fluoroadenosine + phosphate <-> 5-fluoro-5-deoxy-D-ribose-1-phosphate + adenine in the intracellular. MNXR21687_i (EC 2.4.2.1), encoded by MetaCyc_GJ9W_3590_MONOMER or MetaCyc_GJ9W_3747_MONOMER or MetaCyc_GJ9W_2735_MONOMER.
- 5-fluoro-5-deoxy-D-ribose-1-phosphate <-> 5-fluoro-5-deoxy-d-ribulose-1-phosphate in the intracellular. MNXR21688_i (EC 5.3.1.-), no gene assigned.
- fluoroacetaldehyde + glycerone phosphate <-> 5-fluoro-5-deoxy-d-ribulose-1-phosphate in the intracellular. MNXR21689_i, no gene assigned.
- 5'-chloro-5'-deoxyadenosine + phosphate <-> 5-chloro-5-deoxyribose 1-phosphate + adenine in the intracellular. MNXR21667_i (EC 2.4.2.1), encoded by MetaCyc_GJ9W_3590_MONOMER or MetaCyc_GJ9W_3747_MONOMER or MetaCyc_GJ9W_2735_MONOMER.
- uracil + an AP(apurinic or apyrimidinic) site created by glycosylic bond cleavage <-> a DNA with uracil in the intracellular. MNXR24137_i (EC 3.2.2.27), encoded by MetaCyc_GJ9W_675_MONOMER or MetaCyc_GJ9W_3258_MONOMER.
- H(+) + 2-O-methyluridine2552 in 23S rRNA + S-adenosyl-L-homocysteine <-> uridine2552 in 23S rRNA + S-adenosyl-L-methionine in the intracellular. MNXR62487_i (EC 2.1.1.166), encoded by MetaCyc_GJ9W_2777_MONOMER.
- S-adenosyl-L-homocysteine + a protein containing methylthiolated aspartate <-> S-adenosyl-L-methionine + protein polypeptide chain in the intracellular. MNXR63937_i, encoded by MetaCyc_GJ9W_3468_MONOMER.
- protein polypeptide chain <-> a peptide in the intracellular. MNXR61742_i (EC 3.4.11.15, 3.4.11.20, 3.4.11.21, 3.4.11.3, 3.4.11.6, 3.4.18.1, 3.4.21.-, 3.4.21.1, 3.4.21.10, 3.4.21.100, 3.4.21.102, 3.4.21.103, 3.4.21.106, 3.4.21.107, 3.4.21.108, 3.4.21.109, 3.4.21.112, 3.4.21.117, 3.4.21.118, 3.4.21.12, 3.4.21.19, 3.4.21.2, 3.4.21.20, 3.4.21.25, 3.4.21.26, 3.4.21.3, 3.4.21.34, 3.4.21.35, 3.4.21.36, 3.4.21.37, 3.4.21.39, 3.4.21.4, 3.4.21.48, 3.4.21.49, 3.4.21.50, 3.4.21.53, 3.4.21.57, 3.4.21.59, 3.4.21.61, 3.4.21.62, 3.4.21.63, 3.4.21.64, 3.4.21.65, 3.4.21.66, 3.4.21.67, 3.4.21.70, 3.4.21.71, 3.4.21.76, 3.4.21.78, 3.4.21.79, 3.4.21.80, 3.4.21.81, 3.4.21.82, 3.4.21.90, 3.4.21.91, 3.4.21.92, 3.4.21.93, 3.4.21.94, 3.4.21.96, 3.4.21.97, 3.4.21.99, 3.4.22.1, 3.4.22.10, 3.4.22.15, 3.4.22.16, 3.4.22.2, 3.4.22.25, 3.4.22.27, 3.4.22.3, 3.4.22.30, 3.4.22.31, 3.4.22.32, 3.4.22.33, 3.4.22.34, 3.4.22.35, 3.4.22.37, 3.4.22.38, 3.4.22.39, 3.4.22.41, 3.4.22.42, 3.4.22.43, 3.4.22.44, 3.4.22.46, 3.4.22.47, 3.4.22.48, 3.4.22.50, 3.4.22.51, 3.4.22.52, 3.4.22.6, 3.4.22.67, 3.4.22.7, 3.4.22.8, 3.4.23.1, 3.4.23.12, 3.4.23.16, 3.4.23.18, 3.4.23.19, 3.4.23.2, 3.4.23.20, 3.4.23.21, 3.4.23.22, 3.4.23.23, 3.4.23.24, 3.4.23.25, 3.4.23.26, 3.4.23.28, 3.4.23.29, 3.4.23.3, 3.4.23.30, 3.4.23.31, 3.4.23.32, 3.4.23.34, 3.4.23.40, 3.4.23.41, 3.4.23.42, 3.4.23.44, 3.4.23.47, 3.4.23.49, 3.4.23.5, 3.4.24.1, 3.4.24.11, 3.4.24.12, 3.4.24.15, 3.4.24.17, 3.4.24.18, 3.4.24.20, 3.4.24.21, 3.4.24.22, 3.4.24.23, 3.4.24.24, 3.4.24.25, 3.4.24.26, 3.4.24.27, 3.4.24.28, 3.4.24.29, 3.4.24.30, 3.4.24.31, 3.4.24.33, 3.4.24.34, 3.4.24.35, 3.4.24.36, 3.4.24.37, 3.4.24.38, 3.4.24.39, 3.4.24.40, 3.4.24.41, 3.4.24.42, 3.4.24.43, 3.4.24.44, 3.4.24.45, 3.4.24.46, 3.4.24.47, 3.4.24.48, 3.4.24.49, 3.4.24.50, 3.4.24.51, 3.4.24.52, 3.4.24.53, 3.4.24.54, 3.4.24.6, 3.4.24.60, 3.4.24.61, 3.4.24.62, 3.4.24.63, 3.4.24.65, 3.4.24.66, 3.4.24.67, 3.4.24.69, 3.4.24.72, 3.4.24.73, 3.4.24.74, 3.4.24.78, 3.4.24.81, 3.4.24.83, 3.4.24.85, 3.4.25.1, 5.3.4.1), encoded by MetaCyc_GJ9W_1704_MONOMER or MetaCyc_GJ9W_686_MONOMER or MetaCyc_GJ9W_1230_MONOMER or MetaCyc_GJ9W_3695_MONOMER or MetaCyc_GJ9W_4656_MONOMER or MetaCyc_GJ9W_609_MONOMER or MetaCyc_GJ9W_1201_MONOMER or MetaCyc_GJ9W_1151_MONOMER or MetaCyc_GJ9W_610_MONOMER or MetaCyc_GJ9W_1592_MONOMER.
- L-proline + a peptide <-> a L-prolyl peptide + H2O in the intracellular. MNXR61747_i (EC 3.4.11.5), encoded by MetaCyc_GJ9W_4856_MONOMER.
- H2O + protein polypeptide chain <-> a peptide in the intracellular. MNXR61807_i (EC 3.4.24.-, 3.4.24.55, 3.4.24.76, 3.4.24.77), encoded by MetaCyc_GJ9W_609_MONOMER or MetaCyc_GJ9W_1201_MONOMER.
- oligopeptide <-> a peptide in the intracellular. MNXR61783_i (EC 3.4.21.83, 3.4.24.16, 3.4.24.70), encoded by MetaCyc_GJ9W_3754_MONOMER or MetaCyc_GJ9W_609_MONOMER or MetaCyc_GJ9W_1201_MONOMER.
- H2O + a peptide with a leader sequence <-> a leader sequence + a peptide in the intracellular. MNXR61786_i (EC 3.4.21.89), encoded by MetaCyc_GJ9W_2901_MONOMER.
- H2O + a protein with N-terminal methionine <-> L-methionine zwitterion + a peptide in the intracellular. MNXR61744_i (EC 3.4.11.18), encoded by MetaCyc_GJ9W_2617_MONOMER.
- L-methionine zwitterion + thioredoxin disulfide + H2O <-> L-methionine (S)-S-oxide zwitterion + thioredoxin in the intracellular. RXN-8669, encoded by MetaCyc_GJ9W_3855_MONOMER or MetaCyc_GJ9W_4934_MONOMER or MetaCyc_GJ9W_445_MONOMER or MetaCyc_GJ9W_1197_MONOMER.
- thioredoxin + ribonucleoside triphosphate <-> thioredoxin disulfide + H2O + 2'-deoxyribonucleoside triphosphate in the intracellular. 2'-Deoxyribonucleoside triphosphate:oxydized-thioredoxin 2'-oxidoreductase (EC 1.17.4.2), encoded by MetaCyc_GJ9W_4290_MONOMER.
- 2'-deoxyribonucleoside triphosphate + DNA <-> diphosphate(3-) + DNA in the intracellular. Deoxynucleoside triphosphate:DNA deoxynucleotidyltransferase (EC 2.7.7.31, 2.7.7.49, 2.7.7.7), encoded by MetaCyc_GJ9W_4805_MONOMER or MetaCyc_GJ9W_4895_MONOMER or MetaCyc_GJ9W_204_MONOMER or MetaCyc_GJ9W_938_MONOMER or MetaCyc_GJ9W_1347_MONOMER or MetaCyc_GJ9W_2158_MONOMER or MetaCyc_GJ9W_2588_MONOMER or MetaCyc_GJ9W_3241_MONOMER or MetaCyc_GJ9W_12_MONOMER or MetaCyc_GJ9W_1283_MONOMER or MetaCyc_GJ9W_1336_MONOMER or MetaCyc_GJ9W_2470_MONOMER or MetaCyc_GJ9W_2600_MONOMER or MetaCyc_GJ9W_2640_MONOMER.
- DNA + an alkylated nucleobase <-> an alkylated DNA + H2O in the intracellular. MNXR61738_i (EC 3.2.2.21), encoded by MetaCyc_GJ9W_1453_MONOMER.
- H2O + a RNA-DNA hybrid <-> DNA + a nucleoside monophosphate in the intracellular. MNXR61655_i (EC 3.1.26.4), encoded by MetaCyc_GJ9W_534_MONOMER or MetaCyc_GJ9W_834_MONOMER or MetaCyc_GJ9W_2311_MONOMER or MetaCyc_GJ9W_2589_MONOMER or MetaCyc_GJ9W_2602_MONOMER.
- H2O + a nucleoside monophosphate <-> ribonucleoside + phosphate in the intracellular. 5'-ribonucleotide phosphohydrolase (EC 3.1.3.31, 3.1.3.5), encoded by MetaCyc_GJ9W_4138_MONOMER or MetaCyc_GJ9W_3861_MONOMER or MetaCyc_GJ9W_980_MONOMER.
- H2O + nucleoside 3'-phosphate <-> ribonucleoside + phosphate in the intracellular. 3'-Ribonucleotide phosphohydrolase (EC 3.1.3.31, 3.1.3.6), encoded by MetaCyc_GJ9W_427_MONOMER.
- DNA <-> DNA + a nucleoside monophosphate in the intracellular. MNXR36846_i (EC 3.1.11.2), encoded by MetaCyc_GJ9W_2392_MONOMER.
- H2O + single-stranded DNA <-> a single-stranded oligodeoxyribonucleotide + a nucleoside monophosphate in the intracellular. MNXR61637_i (EC 3.1.11.6), encoded by MetaCyc_GJ9W_802_MONOMER or MetaCyc_GJ9W_899_MONOMER.
- H2O + oligonucleotide <-> a nucleoside monophosphate in the intracellular. MNXR61639_i (EC 3.1.13.3), encoded by MetaCyc_GJ9W_3186_MONOMER.
- DNA + NAD(+) + (deoxynucleotides)(m) <-> AMP + beta-nicotinamide D-ribonucleotide + (deoxynucleotides)(m) in the intracellular. MNXR61938_i (EC 6.5.1.2), encoded by MetaCyc_GJ9W_1028_MONOMER.
- diphosphate(3-) + AMP + deoxyribonucleotide <-> deoxyribonucleotide + ATP + (deoxynucleotides)(m) in the intracellular. MNXR61937_i (EC 6.5.1.1), encoded by MetaCyc_GJ9W_1691_MONOMER.
- DNA + 2,6-diamino-5-formamido-4-hydroxypyrimidine <-> a DNA containing ring-opened 7-methylguanine + H2O in the intracellular. MNXR36914_i (EC 3.2.2.23), encoded by MetaCyc_GJ9W_307_MONOMER.
- H(+) + 2 phosphate <-> diphosphate(3-) + H2O in the intracellular. diphosphate phosphohydrolase (EC 3.6.1.1), encoded by MetaCyc_GJ9W_450_MONOMER or MetaCyc_GJ9W_1436_MONOMER.
- H(+) + ATP + molybdopterin(3-) <-> diphosphate(3-) + adenylyl-molybdopterin in the intracellular. MNXR63502_i (EC 2.7.7.75), no gene assigned.
- H(+) + molybdic acid + adenylyl-molybdopterin <-> 3 H(+) + AMP + H2O + MoO2-molybdopterin cofactor in the intracellular. adenylyl-molybdopterin:molybdate molybdate transferase (AMP-forming) (EC 2.10.1.1), encoded by MetaCyc_GJ9W_1774_MONOMER.
- H(+) + diphosphate(3-) + GTP <-> H(+) + guanosine 3'-diphosphate 5'-triphosphate + H2O in the intracellular. MNXR63945_i (EC 3.1.7.2), encoded by MetaCyc_GJ9W_259_MONOMER.
- 2 diphosphate(3-) + c-di-GMP(2-) <-> 2 GTP in the intracellular. GTP:GTP guanylyltransferase (EC 2.7.7.65), encoded by MetaCyc_GJ9W_3437_MONOMER or MetaCyc_GJ9W_3506_MONOMER or MetaCyc_GJ9W_3542_MONOMER or MetaCyc_GJ9W_3674_MONOMER or MetaCyc_GJ9W_3719_MONOMER or MetaCyc_GJ9W_3744_MONOMER or MetaCyc_GJ9W_3766_MONOMER or MetaCyc_GJ9W_3799_MONOMER or MetaCyc_GJ9W_3850_MONOMER or MetaCyc_GJ9W_3854_MONOMER or MetaCyc_GJ9W_4047_MONOMER or MetaCyc_GJ9W_4166_MONOMER or MetaCyc_GJ9W_4211_MONOMER or MetaCyc_GJ9W_4462_MONOMER or MetaCyc_GJ9W_4535_MONOMER or MetaCyc_GJ9W_16_MONOMER or MetaCyc_GJ9W_102_MONOMER or MetaCyc_GJ9W_212_MONOMER or MetaCyc_GJ9W_515_MONOMER or MetaCyc_GJ9W_800_MONOMER or MetaCyc_GJ9W_914_MONOMER or MetaCyc_GJ9W_1472_MONOMER or MetaCyc_GJ9W_1515_MONOMER or MetaCyc_GJ9W_1560_MONOMER or MetaCyc_GJ9W_1599_MONOMER or MetaCyc_GJ9W_1782_MONOMER or MetaCyc_GJ9W_2029_MONOMER or MetaCyc_GJ9W_2079_MONOMER or MetaCyc_GJ9W_2087_MONOMER or MetaCyc_GJ9W_2121_MONOMER or MetaCyc_GJ9W_2125_MONOMER or MetaCyc_GJ9W_2184_MONOMER or MetaCyc_GJ9W_2197_MONOMER or MetaCyc_GJ9W_2289_MONOMER or MetaCyc_GJ9W_2410_MONOMER or MetaCyc_GJ9W_2438_MONOMER or MetaCyc_GJ9W_2446_MONOMER or MetaCyc_GJ9W_2730_MONOMER or MetaCyc_GJ9W_2743_MONOMER or MetaCyc_GJ9W_2893_MONOMER.
- diphosphate(3-) + AMP + a 2,3,4-saturated fatty acyl CoA <-> CoA + ATP + a 2,3,4-saturated fatty acid in the intracellular. MNXR61858_i (EC 6.2.1.3), encoded by MetaCyc_GJ9W_3504_MONOMER or MetaCyc_GJ9W_4179_MONOMER or MetaCyc_GJ9W_512_MONOMER or MetaCyc_GJ9W_2726_MONOMER or MetaCyc_GJ9W_1099_MONOMER.
- H2O + a 2,3,4-saturated fatty acyl CoA <-> H(+) + CoA + a 2,3,4-saturated fatty acid in the intracellular. MNXR64197_i (EC 3.1.2.2), no gene assigned.
- ATP + messenger RNA <-> diphosphate(3-) + messenger RNA in the intracellular. MNXR62071_i (EC 2.7.7.19), encoded by MetaCyc_GJ9W_2822_MONOMER.
- diphosphate(3-) + AMP + linoleoyl-CoA(4-) <-> CoA + linoleate + ATP in the intracellular. MNXR2015_i (EC 6.2.1.3), encoded by MetaCyc_GJ9W_1099_MONOMER.
- diphosphate(3-) + AMP + oleoyl-CoA(4-) <-> CoA + ATP + oleate in the intracellular. MNXR2010_i (EC 6.2.1.3), encoded by MetaCyc_GJ9W_1099_MONOMER.
- diphosphate(3-) + AMP + acyl-CoA <-> CoA + ATP + oleate in the intracellular. MNXR22988_i (EC 6.2.1.3), encoded by MetaCyc_GJ9W_3504_MONOMER or MetaCyc_GJ9W_4179_MONOMER or MetaCyc_GJ9W_512_MONOMER or MetaCyc_GJ9W_2726_MONOMER or MetaCyc_GJ9W_1099_MONOMER.
- diphosphate(3-) + (Z)-15-tetracosenoyl-CoA + AMP <-> CoA + ATP + nervonate in the intracellular. MNXR55353_i (EC 6.2.1.3), encoded by MetaCyc_GJ9W_1099_MONOMER.
- diphosphate(3-) + AMP + eicosapentaenoyl-CoA <-> CoA + all-cis-5,8,11,14,17-icosapentaenoate + ATP in the intracellular. MNXR62726_i (EC 6.2.1.3), encoded by MetaCyc_GJ9W_1099_MONOMER.
- diphosphate(3-) + AMP + 3-[(3aS,4S,7aS)-7a-methyl-1,5-dioxo-octahydro-1H-inden-4-yl]propanoyl-CoA <-> CoA + ATP + 9,17-dioxo-1,2,3,4,10,19-hexanorandrostan-5-oate in the intracellular. MNXR22341_i (EC 6.2.1.3), encoded by MetaCyc_GJ9W_1099_MONOMER.
- 2-Amino-4-hydroxy-6-hydroxymethyl-7,8-dihydropteridine diphosphate + 4-(β-D-ribofuranosyl)aminobenzene-5'-phosphate <-> 2 H(+) + diphosphate(3-) + 7,8-H2pterin-6-yl-methyl-4-(β-D-ribofuranosyl)aminobenzene 5'-phosphate in the intracellular. MNXR55232_i, encoded by MetaCyc_GJ9W_2775_MONOMER.
- 2 H(+) + 3-oxocholest-4-en-26-oate + CoA + ATP <-> diphosphate(3-) + AMP + 3-oxocholest-4-en-26-oyl-CoA in the intracellular. MNXR62670_i (EC 6.2.1.3), encoded by MetaCyc_GJ9W_1099_MONOMER.
- AH2 + 3-oxocholest-4,24-dien-26-oyl-CoA <-> 3-oxocholest-4-en-26-oyl-CoA + an oxidized electron acceptor in the intracellular. MNXR62671_i (EC 1.3.99.-), no gene assigned.
- AH2 + (2E)-3-[(3aS,4S,5R,7aS)-5-hydroxy-7a-methyl-1-oxo-octahydro-1H-inden-4-yl]prop-2-enoyl-CoA <-> 5-hydroxy-3-[(3aS,4S,5R,7aS)-7a-methyl-1,5-dioxo-octahydro-1H-inden-4-yl]propanoyl-CoA + an oxidized electron acceptor in the intracellular. MNXR62680_i (EC 1.3.99.-), no gene assigned.
- H(+) + NADPH + 3-[(3aS,4S,7aS)-7a-methyl-1,5-dioxo-octahydro-1H-inden-4-yl]propanoyl-CoA <-> 5-hydroxy-3-[(3aS,4S,5R,7aS)-7a-methyl-1,5-dioxo-octahydro-1H-inden-4-yl]propanoyl-CoA + NADP(+) in the intracellular. MNXR22342_i (EC 1.1.1.145), no gene assigned.
- H(+) + NADPH + precorrin-6A <-> NADP(+) + precorrin-6B in the intracellular. MNXR32099_i (EC 1.3.1.54), no gene assigned.
- H(+) + 2 ferric (2,3-dihydroxybenzoylserine)3 + NADPH <-> 2 Fe(2+) + NADP(+) + 2 (2,3-dihydroxybenzoylserine)3 in the intracellular. MNXR63963_i (EC 1.16.1.9), encoded by MetaCyc_GJ9W_4729_MONOMER.
- H(+) + 2 iron chelate + NADPH <-> 2 Fe(2+) + NADP(+) + 2 a siderophore in the intracellular. MNXR63954_i (EC 1.16.1.9), encoded by MetaCyc_GJ9W_4729_MONOMER.
- H(+) + NADP(+) + a trans-3-enoyl-CoA <-> a 2-trans-4-cis-dienoyl-CoA + NADPH in the intracellular. MNXR22954_i (EC 1.3.1.34), encoded by MetaCyc_GJ9W_1202_MONOMER.
- H(+) + trans-Δ2, cis-Δ4-decadienoyl-CoA + NADPH <-> NADP(+) + trans-dec-2-enoyl-CoA in the intracellular. MNXR20300_i (EC 1.3.1.34), encoded by MetaCyc_GJ9W_1202_MONOMER.
- H(+) + CoA-disulfide + NADPH <-> 2 CoA + NADP(+) in the intracellular. CoA:NADP+ oxidoreductase (EC 1.8.1.14), encoded by MetaCyc_GJ9W_1070_MONOMER.
- a quinone + NADPH <-> NADP(+) + semiquinone in the intracellular. NADPH2:quinone oxidoreductase (EC 1.6.5.5), encoded by MetaCyc_GJ9W_2586_MONOMER or MetaCyc_GJ9W_2858_MONOMER.
- H(+) + an electron-transfer-related quinone + NADPH <-> NADP(+) + an electron-transfer-related quinol in the intracellular. MNXR49847_i (EC 1.6.5.10), encoded by MetaCyc_GJ9W_2586_MONOMER or MetaCyc_GJ9W_2858_MONOMER.
- pyruvate + an electron-transfer-related quinol <-> an electron-transfer-related quinone + (R)-lactate in the intracellular. MNXR49244_i (EC 1.1.5.-), encoded by MetaCyc_GJ9W_2231_MONOMER or MetaCyc_GJ9W_3015_MONOMER.
- glycerone phosphate + an electron-transfer-related quinol <-> an electron-transfer-related quinone + sn-glycerol 3-phosphate(2-) in the intracellular. MNXR49865_i (EC 1.1.5.3), encoded by MetaCyc_GJ9W_3915_MONOMER or MetaCyc_GJ9W_3913_MONOMER or MetaCyc_GJ9W_3914_MONOMER or MetaCyc_GJ9W_2685_MONOMER.
- H2O + glycerol 1-phosphodiester <-> H(+) + sn-glycerol 3-phosphate(2-) + a primary alcohol in the intracellular. Glycerophosphodiester glycerophosphohydrolase (EC 3.1.4.46), encoded by MetaCyc_GJ9W_1564_MONOMER or MetaCyc_GJ9W_4363_MONOMER.
- a primary alcohol + phosphate <-> phosphate monoester (0) + H2O in the intracellular. phosphate-monoester phosphohydrolase (EC 3.1.3.1, 3.1.3.2), encoded by MetaCyc_GJ9W_2881_MONOMER or MetaCyc_GJ9W_2457_MONOMER.
- acceptor beta-D-glucuronoside + H2O <-> a primary alcohol + D-glucuronate in the intracellular. MNXR61891_i (EC 3.2.1.31), encoded by MetaCyc_GJ9W_3588_MONOMER.
- H(+) + aldehyde + NADPH <-> NADP(+) + a primary alcohol in the intracellular. primary_alcohol:NADP+ oxidoreductase (EC 1.1.1.2, 1.1.1.71), encoded by MetaCyc_GJ9W_3921_MONOMER or MetaCyc_GJ9W_1225_MONOMER or MetaCyc_GJ9W_1495_MONOMER or MetaCyc_GJ9W_2232_MONOMER.
- a primary alcohol + an oxidized azurin <-> aldehyde + a reduced azurin in the intracellular. alcohol:azurin oxidoreductase (EC 1.1.9.1), encoded by MetaCyc_GJ9W_3921_MONOMER or MetaCyc_GJ9W_1225_MONOMER or MetaCyc_GJ9W_1495_MONOMER or MetaCyc_GJ9W_2232_MONOMER.
- a primary alcohol + 2 an oxidized cytochrome c550 <-> aldehyde + 2 a reduced cytochrome c550 in the intracellular. MNXR37387_i (EC 1.1.2.8), encoded by MetaCyc_GJ9W_3921_MONOMER or MetaCyc_GJ9W_1225_MONOMER or MetaCyc_GJ9W_1495_MONOMER or MetaCyc_GJ9W_2232_MONOMER.
- 2 an oxidized cytochrome cL + a primary alcohol <-> 2 a reduced cytochrome cL + aldehyde in the intracellular. MNXR37386_i (EC 1.1.2.7), encoded by MetaCyc_GJ9W_3921_MONOMER or MetaCyc_GJ9W_1225_MONOMER or MetaCyc_GJ9W_1495_MONOMER or MetaCyc_GJ9W_2232_MONOMER.
- H(+) + 3-keto-beta-D-galactose + NADPH <-> beta-D-galactose + NADP(+) in the intracellular. MNXR27149_i (EC 1.1.1.-), no gene assigned.
- beta-D-galactose <-> alpha-D-galactose in the intracellular. MNXR8754_i (EC 5.1.3.3, 5.1.3.-), encoded by MetaCyc_GJ9W_1195_MONOMER or MetaCyc_GJ9W_2695_MONOMER.
- H2O + beta-melibiose <-> beta-D-glucose + alpha-D-galactose in the intracellular. MNXR20123_i (EC 3.2.1.22), encoded by MetaCyc_GJ9W_3553_MONOMER or MetaCyc_GJ9W_1434_MONOMER.
- H2O + 6-phosphonato-beta-D-glucosyl-(1->4)-D-glucose(2-) <-> beta-D-glucose + beta-D-glucose 6-phosphate(2-) in the intracellular. MNXR61839_i (EC 3.2.1.86), encoded by MetaCyc_GJ9W_4965_MONOMER or MetaCyc_GJ9W_2989_MONOMER.
- H2O + alpha,alpha-trehalose 6-phosphate(2-) <-> beta-D-glucose + beta-D-glucose 6-phosphate(2-) in the intracellular. MNXR24841_i (EC 3.2.1.93), encoded by MetaCyc_GJ9W_925_MONOMER.
- beta-D-glucose + a debranched limit dextrin <-> a limit dextrin with short branches + H2O in the intracellular. MNXR19762_i (EC 3.2.1.33), no gene assigned.
- limit dextrin <-> a limit dextrin with short branches in the intracellular. MNXR63669_i (EC 2.4.1.25), encoded by MetaCyc_GJ9W_3465_MONOMER.
- beta-D-glucose + alpha-D-glucose 1-phosphate(2-) <-> beta-cellobiose + phosphate in the intracellular. MNXR37050_i (EC 2.4.1.20), encoded by MetaCyc_GJ9W_2803_MONOMER.
- H2O + cellodextrin <-> beta-cellobiose in the intracellular. MNXR36908_i (EC 3.2.1.176, 3.2.1.91), no gene assigned.
- H2O + maltotetraose <-> 2 beta-cellobiose in the intracellular. MNXR62577_i (EC 3.2.1.-, 3.2.1.91), no gene assigned.
- H2O + alpha-lactose <-> beta-D-glucose + beta-D-galactose in the intracellular. MNXR61892_i (EC 3.2.1.108, 3.2.1.23), encoded by MetaCyc_GJ9W_3552_MONOMER.
- H2O + 3'-ketolactose <-> beta-D-glucose + 3-keto-beta-D-galactose in the intracellular. 3-Ketolactose galactohydrolase (EC 3.2.1.23), encoded by MetaCyc_GJ9W_3552_MONOMER.
- beta-D-glucose + alpha-maltotetraose <-> alpha-maltotriose + beta-maltose in the intracellular. MNXR39730_i (EC 2.4.1.25), encoded by MetaCyc_GJ9W_3465_MONOMER.
- starch + H2O <-> glucose + beta-maltose in the intracellular. MNXR61672_i (EC 3.2.1.1), encoded by MetaCyc_GJ9W_4776_MONOMER.
- starch + H2O <-> D-glucopyranose + linear maltodextrin + beta-maltose in the intracellular. MNXR62565_i (EC 3.2.1.-), encoded by MetaCyc_GJ9W_4776_MONOMER.
- alpha,alpha-trehalose + linear maltodextrin <-> a maltooligosyl-trehalose in the intracellular. MNXR61690_i (EC 3.2.1.141), encoded by MetaCyc_GJ9W_4776_MONOMER.
- linear maltodextrin <-> a maltooligosyl-trehalose in the intracellular. MNXR61837_i (EC 5.4.99.15), no gene assigned.
- linear maltodextrin + alpha-D-glucose <-> linear maltodextrin + beta-maltose in the intracellular. MNXR62566_i (EC 2.4.1.25), encoded by MetaCyc_GJ9W_3465_MONOMER.
- H2O + glycogen <-> linear maltodextrin in the intracellular. MNXR63227_i (EC 3.2.1.68), encoded by MetaCyc_GJ9W_3439_MONOMER.
- H2O + alpha-maltotriose <-> beta-maltose + alpha-D-glucose in the intracellular. MNXR39720_i (EC 3.2.1.20), encoded by MetaCyc_GJ9W_2185_MONOMER.
- H2O + alpha-D-glucose <-> alpha-maltopentaose + alpha-D-glucose in the intracellular. MNXR61869_i (EC 3.2.1.1), encoded by MetaCyc_GJ9W_4776_MONOMER.
- H2O + alpha-D-glucose <-> alpha-maltohexaose + alpha-D-glucose in the intracellular. MNXR61734_i (EC 3.2.1.1, 3.2.1.98), encoded by MetaCyc_GJ9W_4776_MONOMER.
- phosphate + alpha-D-glucose <-> alpha-D-glucose 1-phosphate(2-) + alpha-D-glucose in the intracellular. MNXR63885_i (EC 2.4.1.1), encoded by MetaCyc_GJ9W_3464_MONOMER.
- alpha-D-glucose <-> starch in the intracellular. MNXR63373_i (EC 2.4.1.18), encoded by MetaCyc_GJ9W_3466_MONOMER.
- starch + H2O <-> a large-branched glucan in the intracellular. MNXR22478_i (EC 3.2.1.1), encoded by MetaCyc_GJ9W_4776_MONOMER.
- alpha-D-glucose <-> glycogen in the intracellular. MNXR61970_i (EC 2.4.1.18), encoded by MetaCyc_GJ9W_3466_MONOMER.
- limit dextrin + alpha-D-glucose 1-phosphate(2-) <-> glycogen + phosphate in the intracellular. MNXR61973_i (EC 2.4.1.1), encoded by MetaCyc_GJ9W_3464_MONOMER.
- glycogen <-> a glucosylated glycogenin in the intracellular. MNXR22897_i (EC 2.4.1.18), encoded by MetaCyc_GJ9W_3466_MONOMER.
- a long-linear glucan + alpha-D-glucose <-> a short glucan in the intracellular. MNXR22483_i (EC 2.4.1.25), encoded by MetaCyc_GJ9W_3465_MONOMER.
- H2O + a long-linear glucan <-> a short glucan in the intracellular. MNXR22480_i (EC 3.2.1.1), encoded by MetaCyc_GJ9W_4776_MONOMER.
- H2O + alpha-D-glucose <-> alpha-D-glucose + alpha-D-glucose in the intracellular. MNXR62020_i (EC 3.2.1.20), encoded by MetaCyc_GJ9W_2185_MONOMER.
- ADP + alpha-D-glucose <-> ADP-D-glucose + alpha-D-glucose in the intracellular. MNXR61972_i (EC 2.4.1.21), encoded by MetaCyc_GJ9W_2370_MONOMER.
- beta-D-glucose 1-phosphate(2-) <-> alpha-D-glucose 1-phosphate(2-) in the intracellular. MNXR37313_i, no gene assigned.
- cellodextrin + phosphate <-> a 1,4-β-D-glucan + alpha-D-glucose 1-phosphate(2-) in the intracellular. MNXR37051_i (EC 2.4.1.49), encoded by MetaCyc_GJ9W_3106_MONOMER.